Brevundimonas-naejangsanensis (paromita98/RECONSTRUCTION-OF-GENOME-SCALE-METABOLIC-MODEL): cholesterol degradation to androstenedione II (cholesterol dehydrogenase)
Organism: Brevundimonas naejangsanensis
44 reactions and 9 genes.

- CoA + 3-Oxoadipyl-CoA → Acetyl-CoA + Succinyl-CoA in the cytosol. Succinyl-CoA:acetyl-CoA C-acyltransferase (EC 2.3.1.9, 2.3.1.16), encoded by NZ_CP032707_1_1318063_1319265 or NZ_CP032707_1_649730_648540.
- Acetyl-CoA + Propionyl-CoA ⇌ CoA + 2-Methylacetoacetyl-CoA in the cytosol. acetyl-CoA:propanoyl-CoA 2-C-acetyltransferase (EC 2.3.1.9, 2.3.1.16), encoded by NZ_CP032707_1_1318063_1319265 or NZ_CP032707_1_649730_648540.
- Acetyl-CoA + Butyryl-CoA ⇌ CoA + 3-Oxohexanoyl-CoA in the cytosol. butanoyl-CoA:acetyl-CoA C-butanoyltransferase (EC 2.3.1.9, 2.3.1.16), encoded by NZ_CP032707_1_1318063_1319265 or NZ_CP032707_1_649730_648540.
- NAD + (S)-Hydroxyhexanoyl-CoA ⇌ H+ + NADH + 3-Oxohexanoyl-CoA in the cytosol. (S)-Hydroxyhexanoyl-CoA:NAD+ oxidoreductase (EC 1.1.1.35), encoded by NZ_CP032707_1_191874_189739 or NZ_CP032707_1_851666_853837.
- Acetyl-CoA + Octanoyl-CoA ⇌ CoA + 3-Oxodecanoyl-CoA in the cytosol. Octanoyl-CoA:acetyl-CoA C-acyltransferase (EC 2.3.1.9, 2.3.1.16), encoded by NZ_CP032707_1_1318063_1319265 or NZ_CP032707_1_649730_648540.
- NAD + (S)-Hydroxydecanoyl-CoA ⇌ H+ + NADH + 3-Oxodecanoyl-CoA in the cytosol. (S)-Hydroxydecanoyl-CoA:NAD+ oxidoreductase (EC 1.1.1.35), encoded by NZ_CP032707_1_191874_189739 or NZ_CP032707_1_851666_853837.
- Acetyl-CoA + Myristoyl-CoA ⇌ CoA + 3-Oxopalmitoyl-CoA in the cytosol. myristoyl-CoA:acetylCoA C-myristoyltransferase (EC 2.3.1.9, 2.3.1.16), encoded by NZ_CP032707_1_1318063_1319265 or NZ_CP032707_1_649730_648540.
- NAD + (S)-3-Hydroxyhexadecanoyl-CoA ⇌ H+ + NADH + 3-Oxopalmitoyl-CoA in the cytosol. (S)-3-Hydroxyhexadecanoyl-CoA:NAD+ oxidoreductase (EC 1.1.1.35), encoded by NZ_CP032707_1_191874_189739 or NZ_CP032707_1_851666_853837.
- Acetyl-CoA + Decanoyl-CoA ⇌ CoA + 3-Oxododecanoyl-CoA in the cytosol. Decanoyl-CoA:acetyl-CoA C-acyltransferase (EC 2.3.1.9, 2.3.1.16), encoded by NZ_CP032707_1_1318063_1319265 or NZ_CP032707_1_649730_648540.
- NAD + (S)-3-Hydroxydodecanoyl-CoA ⇌ H+ + NADH + 3-Oxododecanoyl-CoA in the cytosol. (S)-3-Hydroxydodecanoyl-CoA:NAD+ oxidoreductase (EC 1.1.1.35), encoded by NZ_CP032707_1_191874_189739 or NZ_CP032707_1_851666_853837.
- Acetyl-CoA + Hexanoyl-CoA ⇌ CoA + 3-Oxooctanoyl-CoA in the cytosol. Hexanoyl-CoA:acetyl-CoA C-acyltransferase (EC 2.3.1.9, 2.3.1.16), encoded by NZ_CP032707_1_1318063_1319265 or NZ_CP032707_1_649730_648540.
- NAD + (S)-Hydroxyoctanoyl-CoA ⇌ H+ + NADH + 3-Oxooctanoyl-CoA in the cytosol. (S)-Hydroxyoctanoyl-CoA:NAD+ oxidoreductase (EC 1.1.1.35), encoded by NZ_CP032707_1_191874_189739 or NZ_CP032707_1_851666_853837.
- CoA + Benzoyl acetyl-CoA ⇌ H+ + Acetyl-CoA + Benzoyl-CoA in the cytosol. rxn03796 (EC 2.3.1.9, 2.3.1.16), encoded by NZ_CP032707_1_1318063_1319265 or NZ_CP032707_1_649730_648540.
- Acetyl-CoA + Acyl-CoA ⇌ CoA + 3-Oxoacyl-CoA in the cytosol. Acyl-CoA:acetyl-CoA C-acyltransferase (EC 2.3.1.9, 2.3.1.16), encoded by NZ_CP032707_1_1318063_1319265 or NZ_CP032707_1_649730_648540.
- NAD + (S)-3-Hydroxyacyl-CoA ⇌ H+ + NADH + 3-Oxoacyl-CoA in the cytosol. (3S)-3-Hydroxyacyl-CoA:NAD+ oxidoreductase (EC 1.1.1.35), encoded by NZ_CP032707_1_191874_189739 or NZ_CP032707_1_851666_853837.
- Acetyl-CoA + Lauroyl-CoA ⇌ CoA + 3-Oxotetradecanoyl-CoA in the cytosol. Lauroyl-CoA:acetyl-CoA C-acyltransferase (EC 2.3.1.9, 2.3.1.16), encoded by NZ_CP032707_1_1318063_1319265 or NZ_CP032707_1_649730_648540.
- H+ + NADH + 3-Oxotetradecanoyl-CoA → NAD + (S)-3-Hydroxytetradecanoyl-CoA in the cytosol. (S)-3-Hydroxytetradecanoyl-CoA:NAD+ oxidoreductase (EC 1.1.1.35), encoded by NZ_CP032707_1_191874_189739 or NZ_CP032707_1_851666_853837.
- Acetyl-CoA + OPC6-CoA ⇌ CoA + 3-Oxo-OPC8-CoA in the cytosol. rxn07681 (EC 2.3.1.9, 2.3.1.16), encoded by NZ_CP032707_1_1318063_1319265 or NZ_CP032707_1_649730_648540.
- NAD + 3-Hydroxy-OPC8-CoA ⇌ H+ + NADH + 3-Oxo-OPC8-CoA in the cytosol. rxn07680 (EC 1.1.1.35), encoded by NZ_CP032707_1_191874_189739 or NZ_CP032707_1_851666_853837.
- Acetyl-CoA + OPC4-CoA ⇌ CoA + 3-Oxo-OPC6-CoA in the cytosol. rxn07685 (EC 2.3.1.9, 2.3.1.16), encoded by NZ_CP032707_1_1318063_1319265 or NZ_CP032707_1_649730_648540.
- NAD + 3-Hydroxy-OPC6-CoA ⇌ H+ + NADH + 3-Oxo-OPC6-CoA in the cytosol. rxn07684 (EC 1.1.1.35), encoded by NZ_CP032707_1_191874_189739 or NZ_CP032707_1_851666_853837.
- Acetyl-CoA + (+)-7-Isojasmonic acid CoA ⇌ CoA + 3-Oxo-OPC4-CoA in the cytosol. rxn07689 (EC 2.3.1.9, 2.3.1.16), encoded by NZ_CP032707_1_1318063_1319265 or NZ_CP032707_1_649730_648540.
- NAD + 3-Hydroxy-OPC4-CoA ⇌ H+ + NADH + 3-Oxo-OPC4-CoA in the cytosol. rxn07688 (EC 1.1.1.35), encoded by NZ_CP032707_1_191874_189739 or NZ_CP032707_1_851666_853837.
- Acetyl-CoA + (4Z,7Z,10Z,13Z,16Z,19Z)-Docosahexaenoyl-CoA ⇌ CoA + (6Z,9Z,12Z,15Z,18Z,21Z)-3-Oxotetracosahexa-6,9,12,15,18,21-enoyl-CoA in the cytosol. rxn07727 (EC 2.3.1.9, 2.3.1.16), encoded by NZ_CP032707_1_1318063_1319265 or NZ_CP032707_1_649730_648540.
- Acetyl-CoA + (4Z,7Z,10Z,13Z,16Z)-Docosapentaenoyl-CoA ⇌ CoA + (6Z,9Z,12Z,15Z,18Z)-3-Oxotetracosapenta-6,9,12,15,18-enoyl-CoA in the cytosol. rxn07743 (EC 2.3.1.9, 2.3.1.16), encoded by NZ_CP032707_1_1318063_1319265 or NZ_CP032707_1_649730_648540.
- CoA + 7-Methyl-3-oxo-6-octenoyl-CoA ⇌ Acetyl-CoA + 5-Methylhex-4-enoyl-CoA in the cytosol. 7-methyl-3-oxo-6-octenoyl-CoA:acetyl-CoA C-acyltransferase (EC 2.3.1.9, 2.3.1.16), encoded by NZ_CP032707_1_1318063_1319265 or NZ_CP032707_1_649730_648540.
- CoA + 5-Methyl-3-oxo-4-hexenoyl-CoA ⇌ H+ + Acetyl-CoA + Dimethylacryloyl-CoA in the cytosol. 3-methylcrotonyl-CoA:acetyl-CoA C-acyltransferase (EC 2.3.1.9, 2.3.1.16), encoded by NZ_CP032707_1_1318063_1319265 or NZ_CP032707_1_649730_648540.
- NAD + (S)-3-Hydroxybutyryl-CoA ⇌ H+ + NADH + Acetoacetyl-CoA in the cytosol. (S)-3-Hydroxybutanoyl-CoA:NAD+ oxidoreductase (EC 1.1.1.35), encoded by NZ_CP032707_1_191874_189739 or NZ_CP032707_1_851666_853837.
- NAD + 3alpha,7alpha,24-Trihydroxy-5beta-cholestanoyl-CoA ⇌ H+ + NADH + 3alpha,7alpha-Dihydroxy-5beta-24-oxocholestanoyl-CoA in the cytosol. 3alpha,7alpha,24-trihydroxy-5beta-cholestanoyl-CoA:NAD+ oxidoreductase (EC 1.1.1.35), encoded by NZ_CP032707_1_191874_189739 or NZ_CP032707_1_851666_853837.
- CoA + 3alpha,7alpha-Dihydroxy-5beta-24-oxocholestanoyl-CoA → Propionyl-CoA + Chenodeoxyglycocholoyl-CoA in the cytosol. acetyl-CoA C-acyltransferase, putative / 3-ketoacyl-CoA thiolase, putative (EC 2.3.1.9, 2.3.1.16), encoded by NZ_CP032707_1_1318063_1319265 or NZ_CP032707_1_649730_648540.
- Propionyl-CoA + Choloyl-CoA ⇌ CoA + 3alpha,7alpha,12alpha-Trihydroxy-5beta-24-oxocholestanoyl-CoA in the cytosol. 3alpha,7alpha,12alpha-trihydroxy-5beta-cholanoyl-CoA:propanoyl-CoA C-acyltransferase (EC 2.3.1.176, 2.3.1.154), encoded by NZ_CP032707_1_193216_192020 or NZ_CP032707_1_850440_851642.
- NAD + 3alpha,7alpha,12alpha,24-Tetrahydroxy-5beta-cholestanoyl-CoA ⇌ H+ + NADH + 3alpha,7alpha,12alpha-Trihydroxy-5beta-24-oxocholestanoyl-CoA in the cytosol. 3alpha,7alpha,12alpha,24-tetrahydroxy-5beta-cholestanoyl-CoA:NAD+ oxidoreductase (EC 1.1.1.35), encoded by NZ_CP032707_1_191874_189739 or NZ_CP032707_1_851666_853837.
- NAD + (24R,25R)-3alpha,7alpha,12alpha,24-Tetrahydroxy-5beta-cholestan-26- oyl-CoA ⇌ H+ + NADH + 3alpha,7alpha,12alpha-Trihydroxy-5beta-24-oxocholestanoyl-CoA in the cytosol. 3alpha,7alpha,12alpha,24-tetrahydroxy-5beta-cholestanoyl-CoA:NAD+ oxidoreductase (EC 1.1.1.35), encoded by NZ_CP032707_1_191874_189739 or NZ_CP032707_1_851666_853837.
- Propionyl-CoA + 4,8,12-Trimethyltridecanoyl-CoA ⇌ CoA + 3-Oxopristanoyl-CoA in the cytosol. 4,8,12-Trimethyltridecanoyl-CoA:propanoyl-CoA C2-4,8,12-trimethyltridecanoyltransferase (EC 2.3.1.176, 2.3.1.154), encoded by NZ_CP032707_1_193216_192020 or NZ_CP032707_1_850440_851642.
- Propionyl-CoA + Chenodeoxycholoyl-CoA ⇌ CoA + 3alpha,7alpha-Dihydroxy-5beta-24-oxocholestanoyl-CoA in the cytosol. Propanoyl-CoA:acetyl-CoA C-acyltransferase (EC 2.3.1.176, 2.3.1.154), encoded by NZ_CP032707_1_193216_192020 or NZ_CP032707_1_850440_851642.
- NAD + (Hydroxymethylphenyl)succinyl-CoA ⇌ H+ + NADH + Benzoylsuccinyl-CoA in the cytosol. (3S)-3-Hydroxyacyl-CoA:NAD+ oxidoreductase (EC 1.1.1.35), encoded by NZ_CP032707_1_191874_189739 or NZ_CP032707_1_851666_853837.
- H+ + NADH + 3-Oxoadipyl-CoA → NAD + (3S)-3-Hydroxyadipyl-CoA in the cytosol. (S)-3-hydroxyacyl-CoA:NAD+ oxidoreductase (EC 1.1.1.35), encoded by NZ_CP032707_1_191874_189739 or NZ_CP032707_1_851666_853837.
- (2S)-2-Methylacyl-CoA ⇌ (2R)-2-Methylacyl-CoA in the cytosol. (2S)-2-Methylacyl-CoA 2-epimerase (EC 5.1.99.4), encoded by NZ_CP032707_1_1622960_1621908 or NZ_CP032707_1_194281_193253.
- NAD + 3-Hydroxy-5-methylhex-4-enoyl-CoA ⇌ H+ + NADH + 5-Methyl-3-oxo-4-hexenoyl-CoA in the cytosol. 3-hydroxy-5-methylhex-4-enoyl-CoA:NAD+ oxidoreductase (EC 1.1.1.35), encoded by NZ_CP032707_1_191874_189739 or NZ_CP032707_1_851666_853837.
- NAD + (S)-3-Hydroxyoctadecanoyl-CoA → H+ + NADH + 3-Oxostearoyl-CoA in the cytosol. 3-hydroxyacyl-CoA dehydrogenase (3-oxooctadecanoyl-CoA) (EC 1.1.1.35), encoded by NZ_CP032707_1_191874_189739 or NZ_CP032707_1_851666_853837.
- CoA + 3-Oxostearoyl-CoA → H+ + Acetyl-CoA + Palmitoyl-CoA in the cytosol. 3-ketoacyl-CoA thiolase (EC 2.3.1.9, 2.3.1.16), encoded by NZ_CP032707_1_1318063_1319265 or NZ_CP032707_1_649730_648540.
- (25R)-3alpha,7alpha-Dihydroxy-5beta-cholestanoyl-CoA ⇌ (25S)-3alpha,7alpha-Dihydroxy-5beta-cholestanoyl-CoA in the cytosol. 3alpha,7alpha-dihydroxy-5beta-cholestanoyl-CoA 25-epimerase (EC 5.1.99.4), encoded by NZ_CP032707_1_1622960_1621908 or NZ_CP032707_1_194281_193253.
- 3 H+ + (25R)-3alpha,7alpha,12alpha-Trihydroxy-5beta-cholestan-26-oyl-CoA ⇌ (25S)-3alpha,7alpha,12alpha-Trihydroxy-5beta-cholestan-26-oyl-CoA in the cytosol. 3alpha,7alpha,12alpha-trihydroxy-5beta-cholestan-26-oyl-CoA25-epimerase (EC 5.1.99.4), encoded by NZ_CP032707_1_1622960_1621908 or NZ_CP032707_1_194281_193253.
- NAD + (2R)-3-hydroxy-2-methylpropanoate ⇌ H+ + NADH + (2S)-2-methyl-3-oxopropanoate in the cytosol. 3-Hydroxy-2-methylpropanoate:NAD+ oxidoreductase (EC 1.1.1.35), encoded by NZ_CP032707_1_191874_189739 or NZ_CP032707_1_851666_853837 or NZ_CP032707_1_2807763_2806885.

Genes: NZ_CP032707_1_1318063_1319265, NZ_CP032707_1_649730_648540, NZ_CP032707_1_191874_189739, NZ_CP032707_1_851666_853837, NZ_CP032707_1_193216_192020, NZ_CP032707_1_850440_851642, NZ_CP032707_1_1622960_1621908, NZ_CP032707_1_194281_193253, NZ_CP032707_1_2807763_2806885